A KEGG organism pathway
Organism: Xanthomonas sp. CFBP 8443 (Prokaryotes > Bacteria > other Gammaproteobacteria > Xanthomonas)
The steps and any description are KEGG's general ones. This genome's genes are matched to them by orthology.
Only part of this genome's gene assignments is listed here.

Genes
NUG20_10025: glycoside hydrolase family 47 protein [K01230; EC 3.2.1.113]
NUG20_06315: Hsp20/alpha crystallin family protein [K13993]

The pathway described above: Protein processing in endoplasmic reticulum - Xanthomonas sp. CFBP 8443
KEGG pathway xaf04141
Class: Genetic Information Processing > Folding, sorting and degradation

The endoplasmic reticulum (ER) is a subcellular organelle where proteins are folded with the help of lumenal chaperones. Newly synthesized peptides enter the ER via the sec61 pore and are glycosylated. Correctly folded proteins are packaged into transport vesicles that shuttle them to the Golgi complex. Misfolded proteins are retained within the ER lumen in complex with molecular chaperones. Proteins that are terminally misfolded bind to BiP and are directed toward degradation through the proteasome in a process called ER-associated degradation (ERAD). Accumulation of misfolded proteins in the ER causes ER stress and activates a signaling pathway called the unfolded protein response (UPR). In certain severe situations, however, the protective mechanisms activated by the UPR are not sufficient to restore normal ER function and cells die by apoptosis.
